Alanine and Aspartate Metabolism in Eubacterium ventriosum ATCC 27560
Subsystem of MegaModel for ASV01281;seqs=8341;samples=151 from 1 members (ModelSEED/MicrobiomeNotebooks), a genome-scale metabolic model of Eubacterium ventriosum ATCC 27560. It holds 6 reactions and 8 genes.
The model file names no subsystems; reactions are grouped by the subsystem or pathway that their identifiers have in BiGG, VMH, KEGG or MetaCyc, so a group may be only a fragment of its pathway.

reaction | equation | compartment | EC | gene rule | PMID
Alanine Racemase | L-alanine <=> D-alanine | cytosol | 5.1.1.1 | 411463.4.1949.peg | -
D-alanine--D-alanine ligase (EC 6.3.2.4) | 2 D-alanine + ATP => D-Alanyl-D-alanine + ADP + H+ + phosphate | cytosol | 6.3.2.4 | 411463.4.peg.71 | -
Asparagine Synthase (Glutamine-Hydrolysing) | L-aspartate + ATP + L-glutamine + H2O => L-asparagine + AMP + L-glutamate + H+ + Diphosphate | cytosol | 6.3.5.4 | 411463.4.1876_11.peg or 411463.4.86_14.peg | -
Aspartate Transaminase | 2-Oxoglutarate + L-aspartate <=> L-glutamate + Oxaloacetate | cytosol | 2.6.1.1 | 411463.4.2113.peg or 411463.4.2435.peg | -
L-aspartate oxidase | L-aspartate + H2O + O2 => Hydrogen peroxide + Ammonium + Oxaloacetate | cytosol | 1.4.3.16 | 411463.4.peg.210 | -
L-aspartase | L-aspartate => Fumarate + Ammonium | cytosol | 4.3.1.1 | 411463.4.peg.1515 | -